A KEGG organism pathway
Organism: Sphingobacterium sp. 21 (Prokaryotes > Bacteria > Bacteroidota > Sphingobacterium)
Projected from a reference pathway through KEGG orthologs, so not all of it need apply to this organism.

## Reaction sequence 1
(1) alpha-D-Glucose => alpha-D-Glucose 6-phosphate. ATP + alpha-D-Glucose <=> ADP + alpha-D-Glucose 6-phosphate (R01786, EC 2.7.1.2). Catalysed by glucokinase: Sph21_5117; glucokinase: Sph21_1910.
(2) alpha-D-Glucose 6-phosphate <=> D-Fructose 6-phosphate (R13199, EC 5.3.1.9). Catalysed by glucose-6-phosphate isomerase: Sph21_0676.
(3) D-Fructose 6-phosphate => D-Fructose 1,6-bisphosphate. ATP + D-Fructose 6-phosphate <=> ADP + D-Fructose 1,6-bisphosphate (R00756, EC 2.7.1.11). Catalysed by 6-phosphofructokinase 1: Sph21_1062, Sph21_3894.
(4) D-Fructose 1,6-bisphosphate <=> Glycerone phosphate + D-Glyceraldehyde 3-phosphate (R01068, EC 4.1.2.13). Catalysed by fructose-bisphosphate aldolase, class II: Sph21_3994.
(5) Glycerone phosphate <=> D-Glyceraldehyde 3-phosphate. D-Glyceraldehyde 3-phosphate <=> Glycerone phosphate (R01015, EC 5.3.1.1). Catalysed by triosephosphate isomerase (TIM): Sph21_3045.
(6) D-Glyceraldehyde 3-phosphate <=> 3-Phospho-D-glyceroyl phosphate. D-Glyceraldehyde 3-phosphate + Orthophosphate + NAD+ <=> 3-Phospho-D-glyceroyl phosphate + NADH + H+ (R01061, EC 1.2.1.12). Catalysed by glyceraldehyde 3-phosphate dehydrogenase (phosphorylating): Sph21_0067, Sph21_3255, Sph21_3892, Sph21_5090.
(7) 3-Phospho-D-glyceroyl phosphate <=> 3-Phospho-D-glycerate. ATP + 3-Phospho-D-glycerate <=> ADP + 3-Phospho-D-glyceroyl phosphate (R01512, EC 2.7.2.3). Catalysed by phosphoglycerate kinase: Sph21_0066.
(8) 3-Phospho-D-glycerate <=> 2-Phospho-D-glycerate. 2-Phospho-D-glycerate <=> 3-Phospho-D-glycerate (R01518, EC 5.4.2.12). Catalysed by 2,3-bisphosphoglycerate-independent phosphoglycerate mutase: Sph21_2987.
(9) 2-Phospho-D-glycerate <=> Phosphoenolpyruvate. 2-Phospho-D-glycerate <=> Phosphoenolpyruvate + H2O (R00658, EC 4.2.1.11). Catalysed by enolase 1/2/3: Sph21_0335.
(10) Phosphoenolpyruvate => Pyruvate. ATP + Pyruvate <=> ADP + Phosphoenolpyruvate (R00200, EC 2.7.1.40). Catalysed by pyruvate kinase: Sph21_1354.

## Reaction sequence 2
(1) Oxaloacetate => Phosphoenolpyruvate. ATP + Oxaloacetate <=> ADP + Phosphoenolpyruvate + CO2 (R00341, EC 4.1.1.49). Catalysed by phosphoenolpyruvate carboxykinase (ATP): Sph21_3016.
(2) Phosphoenolpyruvate <=> 2-Phospho-D-glycerate. Reaction R00658 (Sph21_0335), as in step 9 of reaction sequence 1.
(3) 2-Phospho-D-glycerate <=> 3-Phospho-D-glycerate. Reaction R01518 (Sph21_2987), as in step 8 of reaction sequence 1.
(4) 3-Phospho-D-glycerate <=> 3-Phospho-D-glyceroyl phosphate. Reaction R01512 (Sph21_0066), as in step 7 of reaction sequence 1.
(5) 3-Phospho-D-glyceroyl phosphate <=> D-Glyceraldehyde 3-phosphate. Reaction R01061 (Sph21_0067, Sph21_3255, Sph21_3892, Sph21_5090), as in step 6 of reaction sequence 1.
(6) D-Glyceraldehyde 3-phosphate <=> Glycerone phosphate. Reaction R01015 (Sph21_3045), as in step 5 of reaction sequence 1.
(7) Glycerone phosphate + D-Glyceraldehyde 3-phosphate <=> D-Fructose 1,6-bisphosphate. Reaction R01068 (Sph21_3994), as in step 4 of reaction sequence 1.
(8) D-Fructose 1,6-bisphosphate => D-Fructose 6-phosphate. D-Fructose 1,6-bisphosphate + H2O <=> D-Fructose 6-phosphate + Orthophosphate (R00762, EC 3.1.3.11). Catalysed by fructose-1,6-bisphosphatase I: Sph21_3143.

## Reaction sequence 3
(1) Pyruvate + Thiamin diphosphate => 2-(alpha-Hydroxyethyl)thiamine diphosphate. Pyruvate + Thiamin diphosphate <=> 2-(alpha-Hydroxyethyl)thiamine diphosphate + CO2 (R00014, EC 1.2.4.1). Catalysed by pyruvate dehydrogenase E1 component subunit alpha: Sph21_1149; pyruvate dehydrogenase E1 component subunit beta: Sph21_1309.
(2) 2-(alpha-Hydroxyethyl)thiamine diphosphate + Enzyme N6-(lipoyl)lysine <=> [Dihydrolipoyllysine-residue acetyltransferase] S-acetyldihydrolipoyllysine + Thiamin diphosphate (R03270, EC 1.2.4.1). Catalysed by pyruvate dehydrogenase E1 component subunit alpha: Sph21_1149; pyruvate dehydrogenase E1 component subunit beta: Sph21_1309.
(3) [Dihydrolipoyllysine-residue acetyltransferase] S-acetyldihydrolipoyllysine <=> Acetyl-CoA + Enzyme N6-(dihydrolipoyl)lysine. Acetyl-CoA + Enzyme N6-(dihydrolipoyl)lysine <=> CoA + [Dihydrolipoyllysine-residue acetyltransferase] S-acetyldihydrolipoyllysine (R02569, EC 2.3.1.12). Catalysed by pyruvate dehydrogenase E2 component (dihydrolipoyllysine-residue acetyltransferase): Sph21_1150.
Alternative to steps 1-3: Pyruvate => Acetyl-CoA. Pyruvate + CoA + NAD+ <=> Acetyl-CoA + CO2 + NADH + H+ (R00209, EC 1.2.1.104). Catalysed by pyruvate dehydrogenase E1 component subunit alpha: Sph21_1149; pyruvate dehydrogenase E1 component subunit beta: Sph21_1309; dihydrolipoyl dehydrogenase: Sph21_1690, Sph21_3439; pyruvate dehydrogenase E2 component (dihydrolipoyllysine-residue acetyltransferase): Sph21_1150.
(4) Enzyme N6-(dihydrolipoyl)lysine <=> Enzyme N6-(lipoyl)lysine. Enzyme N6-(dihydrolipoyl)lysine + NAD+ <=> Enzyme N6-(lipoyl)lysine + NADH + H+ (R07618, EC 1.8.1.4). Catalysed by dihydrolipoyl dehydrogenase: Sph21_1690, Sph21_3439.

## Further reactions
alpha-D-Glucose <=> beta-D-Glucose (R01602, EC 5.1.3.3). Catalysed by aldose 1-epimerase: Sph21_0595, Sph21_1023, Sph21_1348, Sph21_1982.
beta-D-Glucose => beta-D-Glucose 6-phosphate. ATP + beta-D-Glucose <=> ADP + beta-D-Glucose 6-phosphate (R01600, EC 2.7.1.2). Catalysed by glucokinase: Sph21_5117; glucokinase: Sph21_1910.
alpha-D-Glucose 6-phosphate <=> beta-D-Glucose 6-phosphate (R02739, EC 5.3.1.9). Catalysed by glucose-6-phosphate isomerase: Sph21_0676.
alpha-D-Glucose 6-phosphate <=> beta-D-Fructose 6-phosphate (R02740, EC 5.3.1.9). Catalysed by glucose-6-phosphate isomerase: Sph21_0676.
D-Glyceraldehyde 3-phosphate => 3-Phospho-D-glycerate. D-Glyceraldehyde 3-phosphate + NADP+ + H2O <=> 3-Phospho-D-glycerate + NADPH + H+ (R01058, EC 1.2.1.9). Catalysed by glyceraldehyde-3-phosphate dehydrogenase (NADP+): Sph21_3674.
Acetate => Acetyl-CoA. ATP + Acetate + CoA <=> AMP + Diphosphate + Acetyl-CoA (R00235, EC 6.2.1.1). Catalysed by acetyl-CoA synthetase: Sph21_5179.
Ethanol <=> Acetaldehyde. Ethanol + NADP+ <=> Acetaldehyde + NADPH + H+ (R00746, EC 1.1.1.2). Catalysed by alcohol dehydrogenase (NADP+): Sph21_4787.
D-Glucose 1-phosphate => alpha-D-Glucose. D-Glucose 1-phosphate + H2O <=> alpha-D-Glucose + Orthophosphate (R00947, EC 3.1.3.10). Catalysed by glucose-1-phosphatase: Sph21_2273.
D-Glucose 1-phosphate <=> alpha-D-Glucose 6-phosphate (R00959, EC 5.4.2.2). Catalysed by phosphoglucomutase: Sph21_2018.

## Compounds on the reference map, across all species
Pyruvate; Acetyl-CoA; D-Glucose; Acetate; Oxaloacetate; Thiamin diphosphate; Phosphoenolpyruvate; Acetaldehyde; D-Fructose 6-phosphate; D-Glucose 1-phosphate; Glycerone phosphate; D-Glyceraldehyde 3-phosphate; (S)-Lactate; 3-Phospho-D-glycerate; beta-D-Glucose; 3-Phospho-D-glyceroyl phosphate; alpha-D-Glucose; D-Fructose 1,6-bisphosphate; Ethanol; 2-Phospho-D-glycerate; alpha-D-Glucose 6-phosphate; 2,3-Bisphospho-D-glycerate; beta-D-Glucose 6-phosphate; Salicin; 2-(alpha-Hydroxyethyl)thiamine diphosphate; Arbutin; Arbutin 6-phosphate; Salicin 6-phosphate; Enzyme N6-(lipoyl)lysine; Enzyme N6-(dihydrolipoyl)lysine; [Dihydrolipoyllysine-residue acetyltransferase] S-acetyldihydrolipoyllysine

This pathway is Glycolysis / Gluconeogenesis - Sphingobacterium sp. 21.
KEGG pathway shg00010
Class: Metabolism > Carbohydrate metabolism

Glycolysis is the process of converting glucose into pyruvate and generating small amounts of ATP (energy) and NADH (reducing power). It is a central pathway that produces important precursor metabolites: six-carbon compounds of glucose-6P and fructose-6P and three-carbon compounds of glycerone-P, glyceraldehyde-3P, glycerate-3P, phosphoenolpyruvate, and pyruvate. Acetyl-CoA, another important precursor metabolite, is produced by oxidative decarboxylation of pyruvate. When the enzyme genes of this pathway are examined in completely sequenced genomes, the reaction steps of three-carbon compounds from glycerone-P to pyruvate form a conserved core module, which is found in almost all organisms and which sometimes contains operon structures in bacterial genomes. Gluconeogenesis is a synthesis pathway of glucose from noncarbohydrate precursors. It is essentially a reversal of glycolysis with minor variations of alternative paths.

## Modules complete in this genome
Glycolysis, core module involving three-carbon compounds (M00002)
Gluconeogenesis, oxaloacetate => fructose-6P (M00003)
Glycolysis (Embden-Meyerhof pathway), glucose => pyruvate (M00001)
Pyruvate oxidation, pyruvate => acetyl-CoA (M00307)

## Related pathways
Citrate cycle (TCA cycle); Pentose phosphate pathway; Starch and sucrose metabolism; Pyruvate metabolism; Propanoate metabolism; Carbon fixation by Calvin cycle
